Path2Models BMID000000142070: D-Alanine metabolism
Organism: Halobacteroides halobius (strain ATCC 35273 / DSM 5150 / MD-1)
3 reactions and 3 genes.
The model assigns no subsystems; reactions are grouped by the KEGG pathway of their KEGG reaction, so a group may be only a fragment of its pathway. Arrows are two-way because the pipeline did not curate directions.

- H(+) + D-alanyl-D-alanine + ADP + phosphate ⇌ 2 D-alanine zwitterion + ATP in the intracellular. D-alanine:D-alanine ligase (ADP-forming) (EC 6.3.2.4), encoded by Halha_1765.
- pyruvate + D-glutamate ⇌ D-alanine zwitterion + 2-oxoglutarate in the intracellular. D-Alanine:2-oxoglutarate aminotransferase (EC 2.6.1.21), encoded by Halha_0362.
- D-alanine zwitterion ⇌ L-alanine zwitterion in the intracellular. alanine racemase (EC 5.1.1.1), encoded by Halha_2613.

Genes: Halha_1765, Halha_0362, Halha_2613